1496.5990.PATRIC.KEGGprot.bhi (csbl/cdifficile_diet_interactions): Butanoate metabolism
Organism: an organism or community that the file does not name
7 reactions and 16 genes.
The model file names no subsystems; reactions are grouped by the subsystem or pathway that their identifiers have in BiGG, VMH, KEGG or MetaCyc, so a group may be only a fragment of its pathway.
Identifiers like cni:Calni_0776 are KEGG genes, often of other species, which seem to stand in for this genome's matching genes.

reaction | equation | compartment | EC | gene rule | PMID
Butanoyl-Coa:Phosphate Butanoyltransferase | Phosphate + Butyryl-CoA <=> CoA + Butanoylphosphate | cytosol | 2.3.1.19 | cni:Calni_0776 or cdf:CD630_01120 or cdf:CD630_24250 or ddf:DEFDS_1240 or cdf:CD630_07150 | -
Atp:Butanoate 1-Phosphotransferase | ATP + Butyrate <=> ADP + Butanoylphosphate | cytosol | 2.7.2.7 | cdf:CD630_24260 or cdf:CD630_23790 or cdf:CD630_01130 | -
Succinate-Semialdehyde:Nadp+ Oxidoreductase (Coa-Acylating) | NADPH + H+ + Succinyl-CoA <=> 4-Oxobutanoate + NADP + CoA | cytosol | 1.2.1.76 | cdf:CD630_23420 | -
4-Hydroxybutanoate:NAD+ oxidoreductase | NADH + H+ + 4-Oxobutanoate <=> NAD + 4-Hydroxybutanoate | cytosol | 1.1.1.61, 1.2.1.16 | cdc:CD196_2181 | -
RXN-8889 | 4-Hydroxybutanoate + Acetyl-CoA <=> 4-Hydroxybutyryl-CoA + Acetate | cytosol | 2.8.3.- | med:MELS_0437 or ctyk:CTK_C07660 or cdf:CD630_23390 | -
Butanoyl-CoA:acetate CoA-transferase | Acetate + Butyryl-CoA <=> Acetyl-CoA + Butyrate | cytosol | 2.8.3.8 | cdc:CD196_2518 or cdf:CD630_26780 | -
Vinylacetyl-CoA delta3-delta2-isomerase | 3-Butenoyl-CoA <=> Crotonyl-CoA | cytosol | 5.3.3.3 | cdf:CD630_23410 | -